One subsystem of SRR9275559.asm1 (Gibbons-Lab/2021_microbiome_course_data), a genome-scale metabolic model of an organism or community that the file does not name: 6 reactions and 3 genes.
The model file names no subsystems; reactions are grouped by the subsystem or pathway that their identifiers have in BiGG, VMH, KEGG or MetaCyc, so a group may be only a fragment of its pathway.

1. Iron transport from ferric dicitrate via ABC system  periplasm
   ATP [cytosol] + Fe(III)dicitrate [periplasm] + H2O [cytosol] -> ADP [cytosol] + Fe(III)dicitrate [cytosol] + H+ [cytosol] + Phosphate [cytosol]
   Genes: k141_27_34 or k141_29_2

2. Ferric dicitrate chelation
   2 Citrate + Iron (Fe3+) <-> Fe(III)dicitrate  (cytosol)
   Genes: none (spontaneous)

3. Ferrypioverdine  Pputida specific  Ton dependent transport
   Ferrypyoverdine P putida KT2440 specific [extracellular space] + H+ [periplasm] -> Ferrypyoverdine P putida KT2440 specific [periplasm] + H+ [cytosol]

4. Ferrypyoverdine  dissociation reduction  Pputida specific
   2 Ferrypyoverdine P putida KT2440 specific + Reduced pyrroloquinoline-quinone <-> 2 Fe2+ + 2 H+ + Pyrroloquinoline-quinone + 2 Pyoverdine P putida specific  (periplasm)

5. Pyoverdine export system
   ATP [cytosol] + H2O [cytosol] + Pyoverdine P putida specific [periplasm] -> ADP [cytosol] + H+ [cytosol] + Phosphate [cytosol] + Pyoverdine P putida specific [extracellular space]
   Genes: k141_12_52

6. Ferripyoverdine complex formation  P putida KT2440 specific
   Iron (Fe3+) + Pyoverdine P putida specific <-> Ferrypyoverdine P putida KT2440 specific  (extracellular space)
   Genes: none (spontaneous)

Subsystem: Iron uptake and metabolism